A KEGG organism pathway
Organism: Bacillus cereus AH820 (Prokaryotes > Bacteria > Bacilli > Bacillus)
Projected from a reference pathway through KEGG orthologs, so not all of it need apply to this organism.

## Interactions and regulation (reference wiring, genes placed by orthology)
* Key: -> activation, -| inhibition, => induced expression, =| repressed expression, --- binding, -+- dissociation, ..> indirect effect, -/- lost interaction, ... state change.
* Vancomycin is linked to BCAH820_3208 [vanSB] (relation type not given)
* BCAH820_3208 [vanSB] -> BCAH820_3209 [vanRB]/BCAH820_5144 [vanRB] (phosphorylation)
* BCAH820_3209 [vanRB]/BCAH820_5144 [vanRB] => BCAH820_2101 [vanY] group (BCAH820_2101 [vanY], BCAH820_2541 [vanY], BCAH820_4626 [vanY], BCAH820_4961 [vanY])

## Genes
* BCAH820_3208: sensor protein vanSB [K18345; EC 2.7.13.3]
* BCAH820_3209: alkaline phosphatase synthesis transcriptional regulatory proteinphoP [K18344]
* BCAH820_5144: DNA-binding response regulator [K18344]
* BCAH820_0257: D-alanine--D-alanine ligase [K01921; EC 6.3.2.4]
* ddlB (BCAH820_2627): D-alanine--D-alanine ligase [K01921; EC 6.3.2.4]
* dal1 (BCAH820_0264): alanine racemase [K01775; EC 5.1.1.1]
* dal2 (BCAH820_2110): alanine racemase [K01775; EC 5.1.1.1]
* murF (BCAH820_0258): UDP-N-acetylmuramoyl-tripeptide--D-alanyl-D-alanine ligase [K01929; EC 6.3.2.10]
* BCAH820_2204: UDP-N-acetylmuramoylalanyl-D-glutamyl-2,6-diaminopimelate--D-alanyl-D-alanyl ligase [K01929; EC 6.3.2.10]
* mraY (BCAH820_3928): phospho-N-acetylmuramoyl-pentapeptide-transferase [K01000; EC 2.7.8.13]
* murG1 (BCAH820_3925): undecaprenyldiphospho-muramoylpentapeptide beta-N-acetylglucosaminyltransferase [K02563; EC 2.4.1.227]
* murG2 (BCAH820_4273): undecaprenyldiphospho-muramoylpentapeptide beta-N-acetylglucosaminyltransferase [K02563; EC 2.4.1.227]
* BCAH820_2101: D-alanyl-D-alanine carboxypeptidase family protein [K07260; EC 3.4.17.14]
* BCAH820_2541: D-alanyl-D-alanine carboxypeptidase family protein [K07260; EC 3.4.17.14]
* BCAH820_4626: D-alanyl-D-alanine carboxypeptidase family protein [K07260; EC 3.4.17.14]
* BCAH820_4961: D-alanyl-D-alanine carboxypeptidase family protein [K07260; EC 3.4.17.14]

The pathway described above: Vancomycin resistance - Bacillus cereus AH820
KEGG pathway bcu01502
Class: Human Diseases > Drug resistance: antimicrobial
